UNASSIGNED in an organism or community that the file does not name
Subsystem of reduced_model_WT_P2_Bio141_with_exchange_reactions (LewisLabUCSD/iCHO3K), a genome-scale metabolic model of an organism or community that the file does not name. It holds 109 reactions and 525 genes.

1. thiosulfate cyanide transsulfurase (TSCTS)
   H+ + thiosulfate + hydrogen cyanide ⇌ sulfurous acid + thiocyanate  (mitochondrion)
   Genes: Tst

2. Cyanide sulfurtransferase, mitochondrial (CYANSTm), EC 2.8.1.1
   thiosulfate + hydrogen cyanide ⇌ H+ + sulfite + thiocyanate  (mitochondrion)
   Genes: Tst

3. Pyruvate dehydrogenase (lipoamide) (r0383), EC 1.2.4.1
   pyruvate + H+ + lipoamide c8h15nos2 → co2 + s-acetyldihydrolipoamide  (mitochondrion)
   Genes: Pdhx and (Pdha1 or LOC100772790) and Pdhb

4. Pyruvate dehydrogenase (dihydrolipoamide acetyltransferase) (r0555), EC 2.3.1.12, 2.3.1.168
   CoA + s-acetyldihydrolipoamide → acetyl-coa + dihydrolipoamide c8h17nos2  (mitochondrion)
   Genes: Dlat

5. Oxoglutarate dehydrogenase (dihydrolipoamide S-succinyltransferase) (r0556), EC 2.3.1.61
   succinyl-coa + dihydrolipoamide c8h17nos2 ⇌ CoA + s-succinyldihydrolipoamide  (mitochondrion)
   Genes: Dlst

6. 2-oxoglutarate dehydrogenase E1 component (r0620), EC 1.2.4.2
   lipoamide c8h15nos2 + 3-carboxy-1-hydroxypropyl-thpp ⇌ thiamine diphosphate + s-succinyldihydrolipoamide  (mitochondrion)
   Genes: Ogdh or Ogdhl or Dhtkd1

7. 2-oxoglutarate dehydrogenase E1 component (r0163), EC 1.2.4.2
   H+ + 2-oxoglutarate + thiamine diphosphate → co2 + 3-carboxy-1-hydroxypropyl-thpp  (mitochondrion)
   Genes: Ogdh or Ogdhl or Dhtkd1

8. isocitrate dehydrogenase (NAD) (r0425)
   NAD+ + isocitrate ⇌ H+ + NADH + oxalatosuccinate(3-)  (mitochondrion)
   Genes: Idh3a and Idh3b and Idh3g

9. oxalosuccinate carboxy-lyase (mitochondrial) (r0083), EC 1.1.1.42
   H+ + oxalatosuccinate(3-) ⇌ 2-oxoglutarate + co2  (mitochondrion)
   Genes: Idh2 or LOC100764431

10. 2-oxoglutarate:[dihydrolipoyllysine-residue succinyltransferase]-lipoyllysine 2-oxidoreductase (decarboxylating, acceptor-succinylating) EC:1.2.4.2 (r0384)
   H+ + 2-oxoglutarate + lipoamide c8h15nos2 → co2 + s-succinyldihydrolipoamide  (mitochondrion)
   Genes: Ogdh

11. Isocitrate:NADP+ oxidoreductase (decarboxylating) Citrate cycle (TCA cycle) EC:1.1.1.42 (r0423)
   NADP+ + isocitrate ⇌ H+ + NADPH + oxalatosuccinate(3-)  (mitochondrion)
   Genes: Idh1 or Idh2

12. Citrate oxaloacetate-lyase ((pro-3S)-CH2COO- -->acetate) Citrate cycle (TCA cycle) EC:4.1.3.6 (r1109)
   citrate → oxaloacetate + acetate  (mitochondrion)
   Genes: Clybl

13. Glyceraldehyde oxidoreductase (NADP), mitochondrial (r0246), EC 1.1.1.2, 1.1.1.21, 1.1.1.372
   NADP+ + glycerol → H+ + NADPH + d-glyceraldehyde  (mitochondrion)
   Genes: Akr1a1 or Akr1b1

14. Alcohol dehydrogenase (glycerol), mitochondria (r0393), EC 1.2.1.3
   h2o + NAD+ + d-glyceraldehyde → 2 H+ + NADH + d-glycerate  (mitochondrion)
   Genes: LOC100757658 or Aldh2 or Aldh1b1 or Aldh9a1 or Aldh7a1

15. ATP:(R)-glycerate 3-phosphotransferase Glycine, serine and threonine metabolism EC:2.7.1.31 (r0340)
   atp c10h12n5o13p3 + d-glycerate → H+ + adp c10h12n5o10p2 + 3-phospho-d-glycerate  (mitochondrion)
   Genes: Glyctk

16. Aconitate decarboxylase (ACOD)
   co2 + itaconate c5h4o4 ⇌ H+ + cis-aconitate  (mitochondrion)
   Genes: Acod1

17. 2-Amino-4-hydroxy-6-(erythro-1,2,3-trihydroxypropyl) dihydropteridine triphosphate 7,8-8,9-dihydrolase (AHDTDTDH)
   4 H+ + h2o + 2-amino-4-hydroxy-6-(erythro-1,2,3-trihydroxypropyl)dihydropteridine triphosphate ⇌ 2,5-diamino-6-(5-triphosphoryl-3,4-trihydroxy-2-oxopentyl)- amino-4-oxopyrimidine  (cytosol)

18. GTP 7,8-8,9-dihydrolase (GTPDHH)
   4 H+ + 2,5-diaminopyrimidine nucleoside triphosphate ⇌ 2,5-diamino-6-(5-triphosphoryl-3,4-trihydroxy-2-oxopentyl)- amino-4-oxopyrimidine  (cytosol)
   Genes: Ca5a or Ca5b or LOC100752607 or Ca6 or Ca9 or Ca4 or Ca14 or LOC100761433 or Ca8 or Ca7 or Ca13 or Ca1 or Ca12 or Ca3 or Ca2

19. alcohol dehydrogenase (methanol) (ALCD1), EC 1.1.1.244
   NAD+ + methanol ⇌ H+ + NADH + formaldehyde  (cytosol)
   Genes: LOC100767633 or LOC100756617 or LOC100760081 or LOC100767061 or Adh7 or Adh5 or Adhfe1 or LOC100773005

20. S-(hydroxymethyl)glutathione synthase (r1377)
   reduced glutathione + formaldehyde ⇌ s-(hydroxymethyl)glutathione(1-)  (cytosol)

21. S-(hydroxymethyl)glutathione dehydrogenase (r1378)
   NAD+ + s-(hydroxymethyl)glutathione(1-) ⇌ H+ + NADH + s-formylglutathione  (cytosol)
   Genes: Adh5

22. ATPase, nucleus (ATAn)
   atp c10h12n5o13p3 + h2o → H+ + adp c10h12n5o10p2 + phosphate  (nucleus)
   Genes: LOC100756717

23. ATPase (ATAx)
   h2o + atp c10h12n5o13p3 → H+ + adp c10h12n5o10p2 + phosphate  (peroxisome)
   Genes: Atad1

24. catalase A, peroxisomal (CATp), EC 1.11.1.21, 1.11.1.6
   2 hydrogen peroxide → 2 h2o + o2  (peroxisome)
   Genes: Cat

25. DNA (cytosine-5-)-methyltransferase (DMT), EC 2.1.1.37
   s-adenosyl-l-methionine + dna cytosine ⇌ s-adenosyl-l-homocysteine + dna 5-methylcytosine + H+  (nucleus)
   Genes: LOC100760192 or LOC100751727

26. flavin reductase (NADPH) (FADRx2), EC 1.5.1.30, 1.5.1.45
   H+ + NADPH + FAD → NADP+ + FADH2  (cytosol)
   Genes: Blvrb or Blvra

27. NADH:ferricytochrome-b5 oxidoreductase (FCYTOB5OXRr)
   NADH + 2 ferricytochrome b5 → H+ + NAD+ + 2 ferrocytochrome b5  (endoplasmic reticulum)
   Genes: LOC100773531 or LOC100752211 or LOC100765093

28. NADPH:ferricytochrome-b5 oxidoreductase (FCYTOB5OXRyr)
   NADPH + 2 ferricytochrome b5 → H+ + NADP+ + 2 ferrocytochrome b5  (endoplasmic reticulum)
   Genes: LOC100760537

29. Transferred to 1.3.1.30 And 1.3.1.22 (HMR_2002)
   NADP+ + 5alpha-pregnane-3,20-dione ⇌ H+ + NADPH + prgstrn c  (cytosol)
   Genes: Srd5a1 or Srd5a2 or Srd5a3

30. Ferredoxin:NADP+ Oxidoreductase (HMR_7741)
   H+ + NADP+ + 2 reduced ⇌ NADPH + 2 oxidized  (mitochondrion)
   Genes: Fdxr

31. Propanoate:CoA Synthase (PCS)
   atp c10h12n5o13p3 + 2 H+ + propionate (n-c3:0) → diphosphate + propinol adenylate  (cytosol)
   Genes: Acss3 or Acss2 or Acss1

32. Propinol adenylate:CoA ligase (AMP-forming) (r0220)
   CoA + propinol adenylate ⇌ amp c10h12n5o7p + 2 H+ + propanoyl-coa  (cytosol)
   Genes: Acss2 or Aacs

33. Propanoate:CoA Synthase, mitochondrial (PCSm)
   2 H+ + atp c10h12n5o13p3 + propionate (n-c3:0) → diphosphate + propinol adenylate  (mitochondrion)
   Genes: Acss3 or Acss2 or Acss1

34. Propinol adenylate:CoA ligase (AMP-forming) (r0221)
   CoA + propinol adenylate ⇌ 2 H+ + propanoyl-coa + amp c10h12n5o7p  (mitochondrion)
   Genes: Acss2 or Aacs

35. Propanoyl Coenzyme A: (Acceptor) 2, 3-Oxidoreductase (r0683)
   ubiquinone-10 + propanoyl-coa → ubiquinol-10 + acryloyl-coa(4-)  (mitochondrion)
   Genes: Acadm

36. inorganic triphosphatase (PPA2), EC 3.6.1.25
   h2o + inorganic triphosphate → H+ + diphosphate + phosphate  (cytosol)

37. inorganic diphosphatase, endoplasmic reticulum (PPAer), EC 3.6.1.1
   h2o + diphosphate → H+ + 2 phosphate  (endoplasmic reticulum)
   Genes: G6pc2 or G6pc3 or G6pc1

38. inorganic diphosphatase, nuclear (PPAn), EC 3.6.1.1
   h2o + diphosphate → H+ + 2 phosphate  (nucleus)
   Genes: Lhpp

39. Peroxidase (multiple substrates) (PRDX), EC 1.11.1.21, 1.11.1.6, 1.11.1.7
   hydrogen peroxide + methanol → 2 h2o + formaldehyde  (cytosol)
   Genes: Prdx6 or Epx

40. R group phosphotase 1 (R_group_phosphotase_1)
   atp c10h12n5o13p3 + CoA + rtotal c → amp c10h12n5o7p + diphosphate + rtotalcoa c  (cytosol)

41. R group phosphotase 3 (R_group_phosphotase_3)
   atp c10h12n5o13p3 + CoA + r total 3 position → amp c10h12n5o7p + diphosphate + rtotal3coa c  (cytosol)

42. Acetate:CoA ligase (AMP-forming) Pyruvate metabolism EC:6.2.1.1 (r0097)
   atp c10h12n5o13p3 + H+ + acetate → diphosphate + acetyl adenylate  (cytosol)
   Genes: Acss2 or Acss1

43. Acetyl adenylate:CoA ligase (AMP-forming) Pyruvate metabolism EC:6.2.1.1 (r0068)
   CoA + acetyl adenylate → amp c10h12n5o7p + H+ + acetyl-coa  (cytosol)
   Genes: Acss2 or Acss1

44. Succinyl Coenzyme A:Glycine C-Succinyl-Transferase (Decarboxylating) (r0196)
   glycine + succinyl-coa ⇌ CoA + 2-amino-3-oxoadipate  (mitochondrion)
   Genes: Alas1 or Alas2

45. Succinyl Coenzyme A:Glycine C-Succinyl-Transferase (Decarboxylating) (r0517)
   H+ + 2-amino-3-oxoadipate ⇌ co2 + 5-amino-4-oxopentanoate  (mitochondrion)
   Genes: Alas1 or Alas2

46. citrate hydro-lyase Citrate cycle (TCA cycle) / Glyoxylate and dicarboxylate metabolism EC:4.2.1.4 (r0317)
   citrate ⇌ h2o + cis-aconitate(3-); (1z)-prop-1-ene-1,2,3-tricarboxylat  (mitochondrion)
   Genes: Aco2 or Aco1

47. isocitrate hydro-lyase Citrate cycle (TCA cycle) / Glyoxylate and dicarboxylate metabolism EC:4.2.1.3 (r0426)
   isocitrate ⇌ h2o + cis-aconitate(3-); (1z)-prop-1-ene-1,2,3-tricarboxylat  (mitochondrion)
   Genes: Aco2 or Aco1

48. Lactose 6-phosphate galactohydrolase (r0380)
   h2o + lactose-6p ⇌ phosphate + lactose c12h22o11  (extracellular space)
   Genes: Glb1

49. Alcohol dehydrogenase (glycerol) (r0392)
   h2o + NAD+ + d-glyceraldehyde → 2 H+ + NADH + d-glycerate  (cytosol)
   Genes: LOC100757658 or Aldh2 or Aldh1b1 or Aldh9a1 or Aldh7a1

50. Phosphofructokinase (s7p) (r0408)
   atp c10h12n5o13p3 + sedoheptulose 7-phosphate → H+ + adp c10h12n5o10p2 + sedoheptulose 1,7-bisphosphate(4-)  (cytosol)
   Genes: Pfkp or Pfkl or Pfkm

51. Sedoheptulose 1,7-bisphosphate:D-glyceraldehyde-3-phosphate-lyase (r0407)
   sedoheptulose 1,7-bisphosphate(4-) ⇌ dihydroxyacetone phosphate + d-erythrose 4-phosphate  (cytosol)
   Genes: Aldoa or Aldob or Aldoc

52. Phosphofructokinase (s7p:UTP) (r0409)
   Uridine 5'-triphosphate + sedoheptulose 7-phosphate → H+ + udp c9h11n2o12p2 + sedoheptulose 1,7-bisphosphate(4-)  (cytosol)
   Genes: Pfkp or Pfkl or Pfkm

53. Isocitrate:NADP+ oxidoreductase (decarboxylating) Citrate cycle (TCA cycle) EC:1.1.1.42 (r0424)
   isocitrate + NADP+ ⇌ H+ + NADPH + oxalatosuccinate(3-)  (peroxisome)
   Genes: Idh1 or Idh2

54. oxalosuccinate carboxy-lyase (peroxisomal) (r0084), EC 1.1.1.42
   H+ + oxalatosuccinate(3-) ⇌ 2-oxoglutarate + co2  (peroxisome)
   Genes: Idh1 or LOC100761102

55. Aldehyde:NADP+ oxidoreductase Phenylalanine metabolism EC:1.2.1.5 (r0548), EC 1.2.1.19
   h2o + NADP+ + phenylacetaldehyde ⇌ 2 H+ + NADPH + phenylacetic acid  (mitochondrion)
   Genes: Aldh1b1 or Aldh2 or Aldh4a1 or Aldh5a1 or Aldh6a1 or LOC100755596 or LOC100757371 or Aldh1a3

56. Aldehyde dehydrogenase (phenylacetaldehyde, NAD) (r0546), EC 1.2.1.39, 1.2.1.5
   h2o + NAD+ + phenylacetaldehyde ⇌ 2 H+ + NADH + phenylacetic acid  (mitochondrion)
   Genes: Aldh1a3 or LOC100755596 or LOC100761706 or LOC100768654 or LOC100757658 or LOC100757371 or LOC100768367 or Aldh7a1 or Aldh9a1 or Aldh3b2 or Aldh1a2 or LOC100756470 or Aldh8a1

57. Galactosylglycerol galactohydrolase (r0627), EC 3.2.1.22
   h2o + galactosylglycerol ⇌ d-galactose + glycerol  (extracellular space)
   Genes: Gla

58. D-Galactosyl-N-acetyl-D-galactosaminyl-(N-acetylneuraminyl)-D- galactosyl-D-glucosylceramide galactohydrolase EC:3.2.1.23 (r1411)
   h2o + gm1-pool ⇌ d-galactose + gm2-pool  (extracellular space)
   Genes: Glb1

59. (5-Glutamyl)-peptide:amino-acid 5-glutamyltransferase (r0648), EC 2.3.2.2
   H+ + l-glutamate(1-) + 3-Cyano-L-alanine ⇌ h2o + gamma-glutamyl-beta-cyanoalanine  (extracellular space)
   Genes: Ggt1 or Ggt5 or Ggt6 or Ggt7

60. (5-Glutamyl)-peptide:amino-acid 5-glutamyltransferase (r0649), EC 2.3.2.2
   H+ + l-glutamate(1-) + 3-Cyano-L-alanine ⇌ co2 + h2o + gamma-glutamyl-3-aminopropiononitrile  (extracellular space)
   Genes: Ggt1 or Ggt5 or Ggt6 or Ggt7

61. 3-Ketolactose galactohydrolase (r0737), EC 3.2.1.23
   h2o + 3-ketolactose ⇌ d-glucose + 3-keto-beta-d-galactose  (extracellular space)
   Genes: Glb1

62. 3,4-Dihydroxymandelaldehyde:NAD+ oxidoreductase Tyrosine metabolism EC:1.2.1.5 (r0752)
   h2o + NAD+ + 3,4-dihydroxymandelaldehyde ⇌ 2 H+ + NADH + 3,4-dihydroxymandelate  (mitochondrion)
   Genes: Aldh2 or LOC100757371 or Aldh1b1 or LOC100755596 or Aldh1a3

63. 3,4-Dihydroxymandelaldehyde:NADP+ oxidoreductase Tyrosine metabolism EC:1.2.1.5 (r0753)
   h2o + NADP+ + 3,4-dihydroxymandelaldehyde ⇌ 2 H+ + NADPH + 3,4-dihydroxymandelate  (mitochondrion)
   Genes: LOC100755596 or LOC100757371 or Aldh3b2 or Aldh1a3

64. 3-Methoxy-4-hydroxyphenylacetaldehyde:NAD+ oxidoreductase (r0754), EC 1.2.1.5
   h2o + NAD+ + 3-methoxy-4-hydroxyphenylacetaldehyde ⇌ 2 H+ + NADH + homovanillate  (mitochondrion)
   Genes: LOC100755596 or LOC100757371 or Aldh3b2 or Aldh1a3

65. 3-Methoxy-4-hydroxyphenylacetaldehyde:NADP+ oxidoreductase Tyrosine metabolism EC:1.2.1.5 (r0755)
   h2o + NADP+ + 3-methoxy-4-hydroxyphenylacetaldehyde ⇌ 2 H+ + NADPH + homovanillate  (mitochondrion)
   Genes: Aldh2 or LOC100757371 or Aldh1b1 or LOC100755596 or Aldh1a3

66. 3-Methoxy-4-hydroxyphenylglycolaldehyde:NAD+ oxidoreductase Tyrosine metabolism EC:1.2.1.5 (r0756)
   h2o + NAD+ + 3-methoxy-4-hydroxyphenylglycolaldehyde ⇌ 2 H+ + NADH + 3-methoxy-4-hydroxymandelate  (mitochondrion)
   Genes: Aldh2 or LOC100757371 or Aldh1b1 or LOC100755596 or Aldh1a3

67. 3-Methoxy-4-hydroxyphenylglycolaldehyde:NADP+ oxidoreductase Tyrosine metabolism EC:1.2.1.5 (r0757)
   h2o + NADP+ + 3-methoxy-4-hydroxyphenylglycolaldehyde ⇌ 2 H+ + NADPH + 3-methoxy-4-hydroxymandelate  (mitochondrion)
   Genes: Aldh2 or LOC100757371 or Aldh1b1 or LOC100755596 or Aldh1a3

68. Uroporphyrinogen decarboxylase (uroporphyrinogen I) (r0774)
   4 H+ + uroporphyrinogen i(8-) → 4 co2 + coproporphyrinogen i  (extracellular space)
   Genes: Urod

69. Formamidopyrimidine nucleoside triphosphate 7,8-8,9-dihydrolase (r0775), EC 3.5.4.16
   h2o + formamidopyrimidine nucleoside triphosphate ⇌ 5 H+ + formate + 2,5-diaminopyrimidine nucleoside triphosphate  (cytosol)
   Genes: Gch1

70. 3-Hydroxy-2-Methylpropanoyl Coenzyme A Hydrolase (r0779)
   h2o + 3-hydroxyisobutyryl coenzyme a → CoA + H+ + 3-hydroxy-2-methylpropanoate  (mitochondrion)
   Genes: Hibch

71. NADPH:Oxidized-Thioredoxin Oxidoreductase (r1433)
   NADP+ + reduced thioredoxin → H+ + NADPH + oxidized thioredoxin  (mitochondrion)
   Genes: Txnrd2 or Txnrd1

72. RE0383 (RE0383C)
   NADP+ + l-gulonate ⇌ H+ + NADPH + d-glucuronate  (cytosol)
   Genes: Akr1a1 or Akr1b1

73. RE0702 (RE0702C)
   H+ + hydrogen peroxide + thiocyanate ⇌ h2o + hypothiocyanite  (cytosol)
   Genes: Lpo

74. RE0702 (RE0702E)
   H+ + hydrogen peroxide + thiocyanate ⇌ h2o + hypothiocyanite  (extracellular space)
   Genes: Lpo or Epx

75. RE2154 (RE2154C), EC 1.1
   H+ + NADH + 5alpha-pregnane-3,20-dione ⇌ NAD+ + allopregnanolone  (cytosol)

76. RE2155 (RE2155C)
   H+ + NADH + o2 + allopregnanolone → h2o + NAD+ + 21-hydroxyallopregnanolone  (cytosol)

77. RE2513 (RE2513C), EC 1.11.2.2
   H+ + hydrogen peroxide + chloride ⇌ h2o + hypochlorous acid  (cytosol)
   Genes: Tpo or Prdx6

78. RE2541 (RE2541L)
   h2o + gama-cehc-glucuronide ⇌ H+ + d-glucuronate + gama-carboxyethyl-hydroxychroman  (lysosome)
   Genes: Gusb

79. RE3381 (RE3381L)
   h2o + alpha-cehc-glucuronide ⇌ H+ + d-glucuronate + alpha-Cehc  (lysosome)
   Genes: Gusb

80. NAD(P)H quinone dehydrogenase 1 (TRDR2)
   H+ + NADPH + ubiquinone-10 → NADP+ + ubiquinol-10  (cytosol)
   Genes: Txnrd1 or Nqo1

81. NAD(P)H quinone dehydrogenase 2 (TRDR3)
   H+ + NADH + ubiquinone-10 → NAD+ + ubiquinol-10  (cytosol)
   Genes: Txnrd1 or Nqo1

82. 2-Oxoadipate:lipoamde 2-oxidoreductase(decarboxylating and acceptor-succinylating) (r0451), EC 1.2.4.2
   H+ + lipoamide c8h15nos2 + 2 oxoadipate c6h6o5 → co2 + s-glutaryldihydrolipoamide  (mitochondrion)
   Genes: Ogdh or Ogdhl or Dhtkd1

83. Glutaryl-CoA:dihydrolipoamide S-succinyltransferase Lysine degradation EC:2.3.1.61 (r0557)
   CoA + s-glutaryldihydrolipoamide → dihydrolipoamide c8h17nos2 + glutaryl coenzyme a  (mitochondrion)
   Genes: Dlst

84. (S)-Methylmalonate semialdehyde:NAD+ oxidoreductase (r0642), EC 1.2.1.3
   h2o + NAD+ + 2-methyl-3-oxopropanoate ⇌ 2 H+ + NADH + methylmalonate  (cytosol)
   Genes: LOC100757658 or Aldh2 or Aldh1b1 or Aldh9a1 or Aldh7a1

85. (S)-Methylmalonate semialdehyde:oxygen oxidoreductase (r0644), EC 1.2.3.1
   h2o + o2 + 2-methyl-3-oxopropanoate → H+ + hydrogen peroxide + methylmalonate  (cytosol)
   Genes: LOC100765484 or LOC113830655

86. Spontaneous reaction (r0795)
   h2o + hydroxidodioxidosulfidosulfate(1-) → 2 H+ + sulfate + hydrosulfide  (cytosol)

87. [Pyruvate Dehydrogenase (Lipoamide)]-Phosphate Phosphohydrolase (HMR_9516)
   h2o + [pyruvate dehydrogenase (acetyl-transferring)] phosphate → phosphate + [pyruvate dehydrogenase (acetyl-transferring)]  (cytosol)
   Genes: Pdp1 or Pdp2

88. ATP:[Pyruvate Dehydrogenase (Lipoamide)] Phosphotransferase (HMR_9517)
   atp c10h12n5o13p3 + [pyruvate dehydrogenase (acetyl-transferring)] → H+ + adp c10h12n5o10p2 + [pyruvate dehydrogenase (acetyl-transferring)] phosphate  (cytosol)
   Genes: Pdk4 or Pdk2 or Pdk3 or Pdk1

89. Non-Specific Serine/Threonine Protein Kinase (HMR_9577)
   atp c10h12n5o13p3 + protein → adp c10h12n5o10p2 + phosphoprotein  (cytosol)
   Genes: Camkk1 or Prkar2b or Map3k14 or Map3k9 or Cdkl3 or Mark4 or Cdkl5 or Camk1g or Dyrk4 or Map4k3 or Clk1 or Prkch or Vrk2 or Map2k3 or Dapk2 or Trio or Mapk9 or Eif2ak2 or Cdk14 or Camk2b or Riok2 or Cdk17 or Wnk1 or Hipk2 or Pkn2 or Map2k4 or Slk or Prkcq or Cdk13 or LOC100756860 or Rock1 or Mast4 or Mapk6 or Tesk2 or Csnk2a2 or Map4k4 or LOC100773612 or Myo3b or Prkaca or Rps6ka6 or Speg or Mark2 or Stk10 or Map3k13 or Nuak1 or Mark3 or Map2k7 or Pak3 or Araf or Mok or Stk17b or Ulk2 or Map3k4 or Mast2 or Eif2ak1 or Nlk or Aurka or Mapkapk5 or Irak3 or Map3k20 or Trpm7 or Map3k1 or LOC100757928 or Srpk1 or Cdc7 or Mast3 or Mknk2 or Mapk1 or Cdkl1 or Vrk1 or Rps6ka5 or Sgk2 or Stk4 or Csnk2a1 or Pak5 or Riok3 or Pim2 or Cdk16 or Stk24 or Mapk3 or Sgk3 or Ripk2 or Ikbkb or Stk3 or Map4k1 or Dmpk or Vrk3 or Aurkc or Dyrk1b or Akt2 or Prkd2 or Mast1 or Cdk6 or Prkag2 or Limk1 or Tgfbr1 or Tesk1 or Mapk8 or Bmpr1a or Map3k8 or Prkar1a or LOC100771767 or LOC100754361 or Hipk3 or Camkk2 or Mak or Mapk14 or Stk38 or Cilk1 or Prpf4b or Ttk or Cert1 or Clk4 or Csnk1a1 or Prkar2a or Mapkapk3 or Acvr2b or Nek4 or Acvr1 or Stk16 or Pask or Stk25 or Prkd3 or Aak1 or Mark1 or Akt3 or Cdk18 or Nek2 or Rps6ka1 or Stk11 or Sgk1 or Trpm6 or Nek6 or Nek9 or Mastl or Acvr2a or Cit or Pkn1 or Cdk2 or Acvr1c or Riok1 or Gtf2f1 or Stk35 or Wnk4 or Prkcg or Map2k2 or Dyrk2 or Pkmyt1 or Eif2ak4 or Ripk3 or Prkcsh or Stk33 or Pak4 or Map3k10 or Pnck or Lats1 or Prkab2 or Raf1 or Prkaa1 or Cdk8 or Dstyk or Dclk1 or Csnk1g2 or Cdk7 or Irak2 or Camk1 or Rock2 or Ern2 or Stk26 or Taok3 or Srpk2 or Map3k7 or Amhr2 or Acvr1b or Nek3 or Rps6kc1 or Cdk9 or Prpf4 or Ripk1 or Nek1 or Map2k5 or LOC100758984 or Cdk15 or LOC100774629 or Cdkl2 or Acvrl1 or Map3k12 or Tssk4 or Pdpk1 or Mink1 or Csnk1d or Mapk4 or Hunk or Akt1 or Plk4 or Map3k6 or Prkacb or Ikbke or Dyrk3 or Map3k21 or Cdc42bpa or Plk2 or Mylk4 or Tlk2 or Cask or Taf1 or Camk2g or Pak1 or LOC100754226 or Chek1 or Taok2 or Lats2 or Csnk1g3 or Nek7 or Uhmk1 or Camk4 or Stk32b or Prkca or Lrrk1 or Tnik or Cdk19 or Cdk20 or Mapk13 or LOC100754771 or Smg1 or Dyrk1a or Braf or Pink1 or Pskh1 or LOC100757073 or LOC100757365 or Pkn3 or Taok1 or Sik3 or Nek8 or Rps6ka4 or Prkaa2 or Tssk3 or Mapkapk2 or Hipk1 or Stk36 or Tgfbr2 or Nuak2 or Prkci or Snrk or Prkcd or Cdk5 or Fastk or Wnk2 or Melk or Stk32c or Ilk or Wee1 or Mapk7 or Prkcb or Plk1 or Cdk12 or Dapk3 or Ulk4 or Map4k2 or Pbk or Mlkl or Stk32a or Bub1 or Map3k2 or Sik2 or Cdk1 or Dclk2 or Prkce or Cdc42bpg or Eif2ak3 or Mos or Map3k11 or Plk3 or Brsk2 or Atr or Rps6kb2 or Clk2 or Ulk1 or Rps6ka3 or Ern1 or Gak or Aurkb or Clk3 or Pak2 or Map3k15 or Mapk15 or Aatk or Limk2 or Camk1d or Ripk4 or LOC100770091 or Chek2 or Prkx or Irak1 or Prkd1 or Srpk3 or Cdk10 or Mapk11 or Bcr or Mapk12 or Prkar1b or Sbk1 or Stk31 or Pik3r4 or Wnk3 or Dapk1 or Nek5 or Map3k5 or Irak4 or Pim3 or Tlk1 or Stk39 or Cdc42bpb or Map3k3 or Bmpr2 or Stk19 or Csnk2b or Cdkl4 or Tssk2 or Stk38l or Tssk1b or Chuk or LOC100766643 or Wee2 or LOC100773089 or Cdk3

90. Phosphoprotein Phosphohydrolase (HMR_9578)
   h2o + phosphoprotein → phosphate + protein  (cytosol)
   Genes: LOC100761879 or Phlpp2 or Ctdp1 or Ppp2r3a or Ppp2r2c or LOC100760949 or Dusp12 or Phlpp1 or Ssh1 or Ppef1 or Ppm1f or Cdkn3 or Ppm1a or Ppp2cb or Ppp3cb or Ptpmt1 or Dusp16 or Epm2a or Dusp22 or Ppm1g or Ppp6c or Ppp1r3c or Dusp1 or Dusp4 or Ppp3cc or Rpap2 or Styxl1 or Dusp9 or Ppp1r1b or Ilkap or Dusp26 or Ppp1r1a or Ppp2r1b or Ppm1b or Dusp5 or LOC100752571 or Dusp6 or Ssh2 or Dusp10 or Dusp11 or Ctdsp1 or Ctdspl or Dusp15 or Ppp4c or Ppp1r3a or Ppp2r2b or Dusp2 or Dusp23 or Dusp14 or Dusp19 or Ppm1k or Dusp7 or Ppm1m or Ublcp1 or Dusp18 or Ppm1d or Ppp1ca or Ssh3 or Ppm1e or Ctdsp2 or Ppp1r2 or Dusp8 or Dusp28 or Dusp29 or LOC100755361 or Styxl2 or Ppp1cb or Ppp3r1 or Ppp2r2a or Pgam5

91. NADH:Ferricytochrome-B5 Oxidoreductase (r0023)
   NADH + 2 ferricytochrome b5 → H+ + NAD+ + 2 ferrocytochrome b5  (cytosol)
   Genes: LOC100773531 or LOC100752211 or LOC100765093

92. Steroyl Coenzyme A, Hydrogen-Donor:Oxygen Oxidoreductase Polyunsaturated Fatty Acid Biosynthesis (r0511)
   2 H+ + o2 + stearoyl-coa (n-c18:0coa) + 2 ferrocytochrome b5 → 2 h2o + octadecenoyl-coa (n-c18:1coa) + 2 ferricytochrome b5  (cytosol)
   Genes: LOC100750890 or Scd5

93. EC:2.3.1.26 (r1164)
   chsterol c + palmitoyl-coa (n-c16:0coa) → CoA + cholesterol-ester-palm  (endoplasmic reticulum)
   Genes: Soat1 or Soat2

94. EC:3.1.1.13 (r1172)
   h2o + cholesterol-ester-palm → H+ + chsterol c + hexadecanoate (n-c16:0)  (endoplasmic reticulum)
   Genes: Lipa or Cel

95. EC:2.3.1.26 (r1165)
   chsterol c + trans-hexadec-2-enoyl-coa → CoA + cholesterol-ester-palmn  (endoplasmic reticulum)
   Genes: Soat1 or Soat2

96. EC:3.1.1.13 (r1174)
   h2o + cholesterol-ester-palmn → H+ + chsterol c + hexadecenoate (n-c16:1)  (endoplasmic reticulum)
   Genes: Lipa or Cel or Soat1 or Soat2

97. Sterol O-Acyltransferase (r1166)
   chsterol c + stearoyl-coa (n-c18:0coa) → CoA + cholest-5-en-3beta-yl octadecanoate  (endoplasmic reticulum)
   Genes: Soat1 or Soat2

98. Sterol Esterase (r1175)
   h2o + cholest-5-en-3beta-yl octadecanoate → H+ + chsterol c + octadecanoate (n-c18:0)  (endoplasmic reticulum)
   Genes: Lipa or Cel

99. EC:2.3.1.26 (r1167)
   chsterol c + octadecenoyl-coa (n-c18:1coa) → CoA + cholesterol-ester-ol  (endoplasmic reticulum)
   Genes: Soat1 or Soat2

100. EC:3.1.1.13 (r1177)
   h2o + cholesterol-ester-ol → H+ + chsterol c + octadecenoate (n-c18:1)  (endoplasmic reticulum)
   Genes: Soat1 or Soat2 or Lipa or Cel

101. EC:2.3.1.26 (r1168)
   chsterol c + linoleic coenzyme a → CoA + Cholesteryl linoleate  (endoplasmic reticulum)
   Genes: Soat1 or Soat2

102. EC:3.1.1.13 (r1179)
   h2o + Cholesteryl linoleate → H+ + chsterol c + Linoleic Acid  (endoplasmic reticulum)
   Genes: Soat1 or Soat2 or Lipa or Cel

103. EC:2.3.1.26 (r1169)
   chsterol c + gamma-linolenoyl-coa → CoA + cholesterol-ester-ala  (endoplasmic reticulum)
   Genes: Soat1 or Soat2

104. EC:3.1.1.13 (r1181)
   h2o + cholesterol-ester-ala → H+ + chsterol c + alpha-linolenic acid, c18:3, n-3  (endoplasmic reticulum)
   Genes: Soat1 or Soat2 or Lipa or Cel

105. EC:2.3.1.26 (r1170)
   chsterol c + gamma-linolenoyl-coa → CoA + cholesterol-ester-gla  (endoplasmic reticulum)
   Genes: Soat1 or Soat2

106. EC:3.1.1.13 (r1182)
   h2o + cholesterol-ester-gla → H+ + chsterol c + gamma-linolenic acid  (endoplasmic reticulum)
   Genes: Soat1 or Soat2 or Lipa or Cel

107. EC:2.3.1.26 (r1171)
   chsterol c + c20:4-coa → CoA + cholesteryl arachidonate, cholesterol-ester (20:4, delta 5,8,11,14)  (endoplasmic reticulum)
   Genes: Soat1 or Soat2

108. EC:3.1.1.13 (r1183)
   h2o + cholesteryl arachidonate, cholesterol-ester (20:4, delta 5,8,11,14) → H+ + chsterol c + arachidonic acid  (endoplasmic reticulum)
   Genes: Soat1 or Soat2 or Lipa or Cel

109. EC:2.3.1.26 (SOAT3)
   chsterol c + 9-octadecenoyl-coa; cis-9-octadecenoyl-coa → CoA + cholesterol-ester-ol  (endoplasmic reticulum)
   Genes: Soat1 or Soat2